One subsystem of The Consensus Genome-Scale Metabolic Model of Yeast (hongzhonglu/digital_cell_course), a genome-scale metabolic model of Saccharomyces cerevisiae S288C: 25 reactions and 42 genes.

- acetaldehyde + H+ + NADH -> ethanol + NAD in the mitochondrion. mitochondrial alcohol dehydrogenase (EC 1.1.1.1), encoded by ADH4 [YGL256W] or ADH3 [YMR083W]. PMID 12499363. KEGG R00754; MetaNetX MNXR95725.
- D-fructose 1-phosphate <-> D-glyceraldehyde + dihydroxyacetone phosphate in the cytoplasm. D-fructose 1-phosphate D-glyceraldehyde-3-phosphate-lyase (EC 4.1.2.13), encoded by FBA1 [YKL060C]. KEGG R02568; MetaNetX MNXR99460.
- D-fructose 1,6-bisphosphate <-> dihydroxyacetone phosphate + glyceraldehyde 3-phosphate in the cytoplasm. fructose-bisphosphate aldolase (EC 4.1.2.13), encoded by FBA1 [YKL060C]. PMID 8435847. MetaNetX MNXR124532.
- sedoheptulose 1,7-bisphosphate <-> D-erythrose 4-phosphate + dihydroxyacetone phosphate in the cytoplasm. sedoheptulose 1,7-bisphosphate D-glyceraldehyde-3-phosphate-lyase (EC 4.1.2.13), encoded by FBA1 [YKL060C]. KEGG R01829; MetaNetX MNXR99461.
- dihydroxyacetone phosphate <-> glyceraldehyde 3-phosphate in the cytoplasm. triose-phosphate isomerase (EC 5.3.1.1), encoded by TPI1 [YDR050C]. PMID 6759603. KEGG R01015; MetaNetX MNXR104918.
- glyceraldehyde 3-phosphate + NAD + phosphate <-> 1,3-bisphospho-D-glycerate + H+ + NADH in the cytoplasm. glyceraldehyde-3-phosphate dehydrogenase (EC 1.2.1.12), encoded by TDH3 [YGR192C] or TDH1 [YJL052W] or TDH2 [YJR009C]. PMID 3905788. KEGG R01061; MetaNetX MNXR100040.
- 1,3-bisphospho-D-glycerate <-> 2,3-bisphospho-D-glyceric acid + H+ in the cytoplasm. diphosphoglyceromutase (EC 5.4.2.11), encoded by GPM1 [YKL152C]. PMID 6313356. KEGG R01662; MetaNetX MNXR107112.
- 1,3-bisphospho-D-glycerate + ADP <-> 3-phosphonato-D-glycerate(3-) + ATP in the cytoplasm. phosphoglycerate kinase (EC 2.7.2.3), encoded by PGK1 [YCR012W]. PMID 6347186. KEGG R01512; MetaNetX MNXR102538.
- 3-phosphonato-D-glycerate(3-) <-> 2-phospho-D-glyceric acid in the cytoplasm. phosphoglycerate mutase (EC 5.4.2.11), encoded by YOR283W or GPM1 [YKL152C]. PMID 3033435. KEGG R01518; MetaNetX MNXR102547.
- 2-phospho-D-glyceric acid <-> H2O + phosphoenolpyruvate in the cytoplasm. enolase (EC 4.2.1.11), encoded by ERR2 [YPL281C] or ENO1 [YGR254W] or ENO2 [YHR174W] or ERR3 [YMR323W] or ERR1 [YOR393W]. PMID 7520111. KEGG R00658; MetaNetX MNXR97932.
- ADP + H+ + phosphoenolpyruvate -> ATP + pyruvate in the cytoplasm. pyruvate kinase (EC 2.7.1.40), encoded by CDC19 [YAL038W] or PYK2 [YOR347C]. PMID 6185493. KEGG R00200; MetaNetX MNXR103371.
- H+ + pyruvate -> acetaldehyde + CO2 in the cytoplasm. pyruvate decarboxylase (EC 4.1.1.-, 4.1.1.1, 4.1.1.43, 4.1.1.74), encoded by PDC6 [YGR087C] or PDC1 [YLR044C] or PDC5 [YLR134W]. KEGG R00224; MetaNetX MNXR103379.
- acetaldehyde + H2O + NADP(+) -> acetate + 2 H+ + NADPH in the cytoplasm. aldehyde dehydrogenase (acetaldehyde, NADP) (EC 1.2.1.4), encoded by ALD6 [YPL061W]. PMID 15256563. KEGG R00711; MetaNetX MNXR95750.
- acetaldehyde + H+ + pyruvate -> (R)-acetoin + CO2 in the cytoplasm. pyruvate decarboxylase (acetoin-forming) (EC 4.1.1.-, 4.1.1.1, 4.1.1.43, 4.1.1.74), encoded by PDC6 [YGR087C] or PDC1 [YLR044C] or PDC5 [YLR134W]. PMID 12902239. MetaNetX MNXR103380.
- acetaldehyde + H+ + NADH -> ethanol + NAD in the cytoplasm. alcohol dehydrogenase, (acetaldehyde to ethanol) (EC 1.1.1.1), encoded by ADH5 [YBR145W] or ADH1 [YOL086C]. PMID 12499363. KEGG R00754; MetaNetX MNXR95725.
- acetaldehyde + H2O + NAD -> acetate + 2 H+ + NADH in the cytoplasm. acetaldehyde dehydrogenase (EC 1.2.1.3), encoded by HFD1 [YMR110C] or ALD2 [YMR170C] or ALD5 [YER073W] or ALD4 [YOR374W]. KEGG R00710; MetaNetX MNXR95749. MetaNetX ID curated (PR #220) | KEGG ID curated (PR #220) | model.S(601,851) curated (PR #222)
- ATP + D-fructose -> ADP + D-fructose 6-phosphate + H+ in the cytoplasm. hexokinase (D-fructose:ATP) (EC 2.7.1.1), encoded by NGK1 [YLR446W] or HXK1 [YFR053C] or HXK2 [YGL253W]. KEGG R00760; MetaNetX MNXR106668.
- D-glucose 6-phosphate <-> D-fructose 6-phosphate in the cytoplasm. glucose-6-phosphate isomerase (EC 5.3.1.9), encoded by PGI1 [YBR196C]. PMID 8435847. KEGG R00771; MetaNetX MNXR106678. alternative MetaNetX ID MNXR130328 (PR #220)
- ATP + D-fructose 6-phosphate -> ADP + D-fructose 1,6-bisphosphate + H+ in the cytoplasm. phosphofructokinase (EC 2.7.1.11), encoded by PFK1 [YGR240C] and PFK2 [YMR205C]. PMID 3007939. KEGG R00756; MetaNetX MNXR106666.
- ATP + D-glucose -> ADP + D-glucose 6-phosphate + H+ in the cytoplasm. hexokinase (D-glucose:ATP) (EC 2.7.1.1, 2.7.1.2), encoded by NGK1 [YLR446W] or GLK1 [YCL040W] or HXK1 [YFR053C] or HXK2 [YGL253W] or EMI2 [YDR516C]. PMID 6394965. KEGG R00299; MetaNetX MNXR100612.
- ATP + D-mannose -> ADP + D-mannose 6-phosphate + H+ in the cytoplasm. hexokinase (D-mannose:ATP) (EC 2.7.1.1), encoded by NGK1 [YLR446W] or HXK1 [YFR053C] or HXK2 [YGL253W]. KEGG R01326; MetaNetX MNXR95795.
- CoA + NAD + pyruvate -> acetyl-CoA + CO2 + NADH in the mitochondrion. pyruvate dehydrogenase (EC 1.2.4.1, 1.8.1.4, 2.3.1.12), encoded by PDB1 [YBR221C] and PDA1 [YER178W] and LPD1 [YFL018C] and PDX1 [YGR193C] and LAT1 [YNL071W]. PMID 8433986. KEGG R00209; MetaNetX MNXR102425.
- alpha-D-Glucose 6-phosphate <-> beta-D-Glucose 6-phosphate in the cytoplasm. alpha-D-Glucose 6-phosphate ketol-isomerase (EC 5.1.3.15), encoded by YMR099C. KEGG R02739; MetaNetX MNXR99911. added after new annotation (PR #142)
- ATP + sedoheptulose 7-phosphate -> ADP + H+ + sedoheptulose 1,7-bisphosphate in the cytoplasm. phosphofructokinase (s7p) (EC 2.7.1.11), encoded by PFK1 [YGR240C] and PFK2 [YMR205C]. KEGG R01843; MetaNetX MNXR102510.
- H2O + sedoheptulose 1,7-bisphosphate -> phosphate + sedoheptulose 7-phosphate in the cytoplasm. sedoheptulose bisphosphatase (EC 3.1.3.37), encoded by SHB17 [YKR043C]. PMID 21663798, 22672422. KEGG R01845; MetaNetX MNXR104279. model.S(610,855) curated (PR #222)

Genes: ADH4, ADH3, ALD6, FBA1, GPM1, ERR2, ENO1, ENO2, ERR3, ERR1, PGI1, TDH3, TDH1, TDH2, NGK1, HXK1, HXK2, GLK1, EMI2, PFK1, PFK2, PGK1, YOR283W, PDC6, PDC1, PDC5, PDB1, PDA1, LPD1, PDX1, LAT1, CDC19, PYK2, TPI1, ADH5, ADH1, HFD1, ALD2, ALD5, ALD4, SHB17, YMR099C

Subsystem: Glycolysis / gluconeogenesis